Chloroalkane and chloroalkene degradation in Thermoplasma acidophilum (strain ATCC 25905 / DSM 1728 / JCM 9062 / NBRC 15155 / AMRC-C165)
Subsystem of Path2Models BMID000000140373, a genome-scale metabolic model of Thermoplasma acidophilum (strain ATCC 25905 / DSM 1728 / JCM 9062 / NBRC 15155 / AMRC-C165). It holds 5 reactions and 2 genes.
The model assigns no subsystems; reactions are grouped by the KEGG pathway of their KEGG reaction, so a group may be only a fragment of its pathway. Arrows are two-way because the pipeline did not curate directions.

1. trans-3-Chloro-2-propene-1-ol:NAD+ oxidoreductase (MNXR15972_i), EC 1.1.1.1
   H(+) + NADH(2-) + trans-3-Chloroallyl aldehyde <=> 3-chloroprop-2-en-1-ol + NAD(+)  (intracellular)
   Genes: Ta0832m

2. cis-3-chloro-2-propene-1-ol:NAD+ oxidoreductase (MNXR15973_i), EC 1.1.1.1
   H(+) + NADH(2-) + cis-3-Chloroallyl aldehyde <=> cis-3-chloroprop-2-en-1-ol + NAD(+)  (intracellular)
   Genes: Ta0832m

3. Chloroacetaldehyde:NAD+ oxidoreductase (MNXR16009_i), EC 1.2.1.-, 1.2.1.3
   2 H(+) + NADH(2-) + chloroacetate <=> chloroacetaldehyde + H2O + NAD(+)  (intracellular)
   Genes: Ta0439

4. R05237 (MNXR15975_i), EC 1.2.1.3
   H2O + trans-3-Chloroallyl aldehyde <=> 2 H(+) + 3-chloroacrylate  (intracellular)
   Genes: Ta0439

5. R05238 (MNXR59811_i), EC 1.2.1.3
   H2O + cis-3-Chloroallyl aldehyde <=> 2 H(+) + cis-3-Chloroacrylic acid  (intracellular)
   Genes: Ta0439

Genes: Ta0832m, Ta0439